Propanoate metabolism in Homo sapiens
Subsystem of Th17_Cell_SpecificModel (HelikarLab/COMO), a genome-scale metabolic model of Homo sapiens. It holds 16 reactions and 50 genes.

1. 2-Hydroxybutyrate:NAD+ Oxidoreductase (2HBO), EC 1.1.1.27
   2-Hydroxybutyrate + Nicotinamide Adenine Dinucleotide ⇌ 2-Oxobutanoate + Proton + Nicotinamide Adenine Dinucleotide - Reduced  (cytoplasm)
   Genes: LDHAL6B or LDHC or UEVLD or ((LDHB) and (LDHA)) or LDHA or LDHAL6A or LDHB

2. Formation of 2-Methyl-3-Hydroxy-Valerate (2M3HVACc)
   2-Methyl-3-Oxo-Valerate + Proton + Nicotinamide Adenine Dinucleotide - Reduced ⇌ 2-Methyl-3-Hydroxy-Valerate + Nicotinamide Adenine Dinucleotide  (cytoplasm)
   Note: In propionic acidemia, due to block in propionyl-CoA carboxylase reaction, during non-ketotic periods, when propionyl-CoA accumulation still occurs, two molecules of this substrate may condense via the action of a beta-ketothiolase to form 2-methyl-3-oxovaleryl-CoA, resulting ultimately in the excretion of 2-methyl-3-hydroxy-valeric acid and 2-methyl-3-oxovaleric acids in the urine.

3. Acetoacetyl Coenzyme A:Acetate Coa-Transferase (AACOAT), EC 6.2.1.16
   Acetoacetate + Adenosine Triphosphate + Coenzyme A → Acetoacetyl Coenzyme A + Adenosine Monophosphate + Diphosphate  (cytoplasm)
   Genes: AACS
   Note: also EC 2.8.3.8 NCD

4. Acetate Coenzyme A Ligase (ADP-Forming) (ACCOAL), EC 6.2.1.13
   Adenosine Triphosphate + Coenzyme A + Propionate → Adenosine Diphosphate + Orthophosphate + Propanoyl Coenzyme A  (cytoplasm)
   Genes: ACSS2
   Note: JLR- also acts on propanoate

5. 2-Methylcitrate Synthase (MCITS), EC 2.3.3.5
   Water + Oxaloacetate + Propanoyl Coenzyme A → 2-Methylcitrate + Coenzyme A + Proton  (cytoplasm)
   Note: NCD new EC is 2.3.3.5 - NCD

6. Acetate Coenzyme A Ligase (AMP-Forming) (ACCOALm), EC 6.2.1.17
   Adenosine Triphosphate + Coenzyme A + Propionate → Adenosine Monophosphate + Propanoyl Coenzyme A + Diphosphate  (mitochondrion)
   Genes: ACSS1 or ACSS3
   Note: TDV-mitochondrial version JLR- also acts on propanoate AMF- made reaction to create AMP not ADP and changed EC

7. Formation of 2-Methyl-3-Oxo-Valeryl Coa (2M3OVCOAm), EC 2.3.1.9
   2 Propanoyl Coenzyme A ⇌ 2-Methyl-3-Oxo-Valeryl Coenzyme A + Coenzyme A  (mitochondrion)
   Genes: ACAT1
   Note: In propionic acidemia, due to block in propionyl-CoA carboxylase reaction, during non-ketotic periods, when propionyl-CoA accumulation still occurs, two molecules of this substrate may condense via the action of a beta-ketothiolase to form 2-methyl-3-oxovaleryl-CoA, resulting ultimately in the excretion of 2-methyl-3-hydroxy-valeric acid and 2-methyl-3-oxovaleric acids in the urine.

8. Formation of 2-Methyl-3-Oxo-Valerate (2M3OVACm)
   2-Methyl-3-Oxo-Valeryl Coenzyme A + Water → 2-Methyl-3-Oxo-Valerate + Coenzyme A + Proton  (mitochondrion)
   Note: In propionic acidemia, due to block in propionyl-CoA carboxylase reaction, during non-ketotic periods, when propionyl-CoA accumulation still occurs, two molecules of this substrate may condense via the action of a beta-ketothiolase to form 2-methyl-3-oxovaleryl-CoA, resulting ultimately in the excretion of 2-methyl-3-hydroxy-valeric acid and 2-methyl-3-oxovaleric acids in the urine.

9. Propanoyl-CoA:FAD 2,3-oxidoreductase, mitochondrial (PPCOAOm), EC 1.3.99.3
   Flavin Adenine Dinucleotide Oxidized + Propanoyl Coenzyme A → Flavin Adenine Dinucleotide Reduced + 2 Proton + acryloyl-CoA(4-)  (mitochondrion)
   Genes: (21497) or (21597) or (30211) or (ACTN1) or (ACTN3) or (ACVR1) or (ACVR1B)
   Note: CONFIDENCE_LEVEL: 4; NCD

10. Ec:1.2.7.2 (r1154)
   2-Oxobutanoate + Coenzyme A + Nicotinamide Adenine Dinucleotide ⇌ Carbon Dioxide + Nicotinamide Adenine Dinucleotide - Reduced + Propanoyl Coenzyme A  (mitochondrion)
   Genes: (BCKDHA) and (BCKDHB) and (DLD) and (DBT)

11. Acetyl Coenzyme A Synthase (Propionate) (ACS2), EC 6.2.1.16
   Adenosine Triphosphate + Coenzyme A + Propionate → Adenosine Monophosphate + Propanoyl Coenzyme A + Diphosphate  (cytoplasm)
   Genes: ACSS2 or AACS

12. Acetoacetate Decarboxylation (Irreversible), Mitochondrial (ADCim), EC 4.1.1.4
   Acetoacetate + Proton → Acetone + Carbon Dioxide  (mitochondrion)
   Note: TDV (Voet & Voet pg 581) Non-enzymatic decarboxylation; spontaneous reaction added "m" suffix - NCD

13. 3-Oxopropionyl Coenzyme A:NAD+ Oxidoreductase (HMR_9803), EC 1.14.14.1
   2 Proton + Malonyl Coenzyme A + Nicotinamide Adenine Dinucleotide Phosphate - Reduced ⇌ 3-Oxopropionyl Coenzyme A + Water + Nicotinamide Adenine Dinucleotide Phosphate  (mitochondrion)

14. HMR 9804 (HMR_9804), EC 1.1.1.-
   3-Hydroxypropanoyl Coenzyme A + Nicotinamide Adenine Dinucleotide Phosphate ⇌ 3-Oxopropionyl Coenzyme A + Proton + Nicotinamide Adenine Dinucleotide Phosphate - Reduced  (mitochondrion)
   Genes: HSD17B14 or HSD3B7 or DHRS2 or HTATIP2 or HSD17B8 or RDH10 or MDH1B or RDH12 or CBR4 or CTBP1 or RDH13 or BDH2 or HSD11B1L or SDR9C7 or SDR16C5 or HSD11B2 or SDR42E2 or SDR42E1 or WWOX or AKR1C1 or AKR1C8 or ADH5 or AKR1B10 or HSD17B11 or AKR1C4 or AKR1B15 or RDH14

15. 3-Hydroxypropanoate:NAD+ Oxidoreductase (r0365), EC 1.1.1.59
   3-Hydroxypropionate + Nicotinamide Adenine Dinucleotide → Proton + 3-Oxopropanoate + Nicotinamide Adenine Dinucleotide - Reduced  (mitochondrion)

16. Methylmalonate-Semialdehyde Dehydrogenase (Malonic Semialdehyde), Mitochondrial (MMSAD3m), EC 1.2.1.27
   Coenzyme A + 3-Oxopropanoate + Nicotinamide Adenine Dinucleotide → Acetyl Coenzyme A + Carbon Dioxide + Nicotinamide Adenine Dinucleotide - Reduced  (mitochondrion)
   Genes: ALDH6A1
   Note: also EC 1.2.1.18 - NCD